Faecimonas_gallistercoris_corn_gapFilled_adapted (ParkinsonLab/Chicken_microbiome): formaldehyde assimilation II (assimilatory RuMP Cycle)
Organism: an organism or community that the file does not name
9 reactions and 1 gene.

1. D-Fructose 6-phosphate:D-glyceraldehyde-3-phosphate glycolaldehyde transferase (rxn00785_c0), EC 2.2.1.1
   D-fructose-6-phosphate + Glyceraldehyde3-phosphate <=> D-Xylulose5-phosphate + D-Erythrose4-phosphate  (cytosol)
   Genes: k141_302_235_2184

2. Sedoheptulose-7-phosphate:D-glyceraldehyde-3-phosphate glycolaldehyde transferase (rxn01200_c0), EC 2.2.1.1
   Glyceraldehyde3-phosphate + Sedoheptulose7-phosphate <=> ribose-5-phosphate + D-Xylulose5-phosphate  (cytosol)
   Genes: k141_302_235_2184

3. sedoheptulose-7-phosphate:D-glyceraldehyde-3-phosphate glycolaldehydetransferase (rxn04443_c0), EC 2.2.1.1
   ribose-5-phosphate + Aminofructose 6-phosphate <=> Sedoheptulose7-phosphate + Iminoerythrose 4-phosphate  (cytosol)
   Genes: k141_302_235_2184

4. D-Sedoheptulose-7-phosphate:thiamin diphosphate glycolaldehydetransferase (rxn04678_c0), EC 2.2.1.1
   Sedoheptulose7-phosphate + TPP <=> ribose-5-phosphate + 2-(1,2-Dihydroxyethyl)-TPP  (cytosol)
   Genes: k141_302_235_2184

5. D-xylulose-5-phosphate:thiamin diphosphate glycolaldehydetransferase (rxn04676_c0), EC 2.2.1.1
   D-Xylulose5-phosphate + TPP <=> Glyceraldehyde3-phosphate + 2-(1,2-Dihydroxyethyl)-TPP  (cytosol)
   Genes: k141_302_235_2184

6. Sedoheptulose-7-phosphate:D-glyceraldehyde-3-phosphate glycolaldehyde transferase (rxn15228_c0), EC 2.2.1.1
   Glyceraldehyde3-phosphate + Sedoheptulose7-phosphate <=> D-Xylulose5-phosphate + alpha-D-Ribose 5-phosphate  (cytosol)
   Genes: k141_302_235_2184

7. beta-D-Fructose 6-phosphate:D-glyceraldehyde-3-phosphate glycolaldehyde transferase (rxn15271_c0), EC 2.2.1.1
   Glyceraldehyde3-phosphate + 6-O-phosphonato-beta-D-fructofuranose <=> D-Xylulose5-phosphate + D-Erythrose4-phosphate  (cytosol)
   Genes: k141_302_235_2184

8. sedoheptulose-7-phosphate:D-glyceraldehyde-3-phosphate glycolaldehydetransferase (rxn15630_c0), EC 2.2.1.1
   Aminofructose 6-phosphate + alpha-D-Ribose 5-phosphate <=> Sedoheptulose7-phosphate + Iminoerythrose 4-phosphate  (cytosol)
   Genes: k141_302_235_2184

9. D-Sedoheptulose-7-phosphate:thiamin diphosphate glycolaldehydetransferase (rxn15640_c0), EC 2.2.1.1
   Sedoheptulose7-phosphate + TPP <=> 2-(1,2-Dihydroxyethyl)-TPP + alpha-D-Ribose 5-phosphate  (cytosol)
   Genes: k141_302_235_2184